# Microbial metabolism in diverse environments - Chlamydia trachomatis F/SW4
KEGG pathway cfs01120
Organism: Chlamydia trachomatis F/SW4 (Prokaryotes > Bacteria > Chlamydiota > Chlamydia)
Derived from the reference map by orthology, which does not show that the pathway is active here.
Class: Pathway map

Pentose phosphate pathway (Pentose phosphate cycle) (module M00004, complete in this genome)
1) beta-D-Glucose 6-phosphate <=> D-Glucono-1,5-lactone 6-phosphate. beta-D-Glucose 6-phosphate + NADP+ <=> D-Glucono-1,5-lactone 6-phosphate + NADPH + H+ (R02736, EC 1.1.1.363, 1.1.1.49). Catalysed by glucose-6-phosphate 1-dehydrogenase: zwf (FSW4_1861). Alternatively: beta-D-Glucose 6-phosphate + NAD+ <=> D-Glucono-1,5-lactone 6-phosphate + NADH + H+ (R10907, EC 1.1.1.363). Catalysed by glucose-6-phosphate 1-dehydrogenase: zwf.
2) D-Glucono-1,5-lactone 6-phosphate <=> 6-Phospho-D-gluconate. D-Glucono-1,5-lactone 6-phosphate + H2O <=> 6-Phospho-D-gluconate (R02035, EC 3.1.1.31). Catalysed by 6-phosphogluconolactonase: devB (FSW4_1871).
3) 6-Phospho-D-gluconate <=> D-Ribulose 5-phosphate. 6-Phospho-D-gluconate + NADP+ <=> D-Ribulose 5-phosphate + CO2 + NADPH + H+ (R01528, EC 1.1.1.44). Catalysed by 6-phosphogluconate dehydrogenase: gnd (FSW4_0641). Alternatively: 6-Phospho-D-gluconate + NAD+ <=> D-Ribulose 5-phosphate + CO2 + NADH + H+ (R10221, EC 1.1.1.343). Catalysed by 6-phosphogluconate dehydrogenase: gnd.
4) D-Ribulose 5-phosphate <=> D-Xylulose 5-phosphate (R01529, EC 5.1.3.1). Catalysed by ribulose-phosphate 3-epimerase: araD (FSW4_1221).
5) From the product of step 3: D-Ribulose 5-phosphate <=> D-Ribose 5-phosphate. D-Ribose 5-phosphate <=> D-Ribulose 5-phosphate (R01056, EC 5.3.1.6). Catalysed by ribose 5-phosphate isomerase A: rpiA (FSW4_2141).
6) D-Ribose 5-phosphate + D-Xylulose 5-phosphate <=> Sedoheptulose 7-phosphate + D-Glyceraldehyde 3-phosphate. Sedoheptulose 7-phosphate + D-Glyceraldehyde 3-phosphate <=> D-Ribose 5-phosphate + D-Xylulose 5-phosphate (R01641, EC 2.2.1.1). Catalysed by transketolase: tktB (FSW4_7621).
7) Sedoheptulose 7-phosphate + D-Glyceraldehyde 3-phosphate <=> D-Erythrose 4-phosphate + D-Fructose 6-phosphate (R08575, EC 2.2.1.2). Catalysed by transaldolase: tal (FSW4_3151).
8) D-Erythrose 4-phosphate + D-Xylulose 5-phosphate <=> D-Fructose 6-phosphate + D-Glyceraldehyde 3-phosphate. D-Fructose 6-phosphate + D-Glyceraldehyde 3-phosphate <=> D-Erythrose 4-phosphate + D-Xylulose 5-phosphate (R01067, EC 2.2.1.1). Catalysed by transketolase: tktB.
9) D-Fructose 6-phosphate <=> alpha-D-Glucose 6-phosphate. alpha-D-Glucose 6-phosphate <=> D-Fructose 6-phosphate (R13199, EC 5.3.1.9). Catalysed by glucose-6-phosphate isomerase: pgi (FSW4_3831).
10) alpha-D-Glucose 6-phosphate <=> beta-D-Glucose 6-phosphate (R02739, EC 5.3.1.9). Catalysed by glucose-6-phosphate isomerase: pgi.

Reductive pentose phosphate cycle (Calvin cycle) (module M00165, partly present)
1) CO2 + D-Ribulose 1,5-bisphosphate <=> 3-Phospho-D-glycerate. Reaction R00024. No gene is listed for this step.
2) 3-Phospho-D-glycerate <=> 3-Phospho-D-glyceroyl phosphate. ATP + 3-Phospho-D-glycerate <=> ADP + 3-Phospho-D-glyceroyl phosphate (R01512, EC 2.7.2.3). Catalysed by phosphoglycerate kinase: pgk (FSW4_7051).
3) 3-Phospho-D-glyceroyl phosphate <=> D-Glyceraldehyde 3-phosphate. D-Glyceraldehyde 3-phosphate + Orthophosphate + NAD+ <=> 3-Phospho-D-glyceroyl phosphate + NADH + H+ (R01061, EC 1.2.1.12). Catalysed by glyceraldehyde 3-phosphate dehydrogenase (phosphorylating): gapA (FSW4_5151).
4) D-Glyceraldehyde 3-phosphate <=> Glycerone phosphate (R01015, EC 5.3.1.1). Catalysed by triosephosphate isomerase (TIM): tpiS (FSW4_3311).
5) D-Glyceraldehyde 3-phosphate + Glycerone phosphate <=> D-Fructose 1,6-bisphosphate. D-Fructose 1,6-bisphosphate <=> Glycerone phosphate + D-Glyceraldehyde 3-phosphate (R01068, EC 4.1.2.13). Catalysed by fructose-bisphosphate aldolase, class I: dhnA (FSW4_2161).
6) D-Fructose 1,6-bisphosphate <=> D-Fructose 6-phosphate. Reaction R00762. No gene is listed for this step.
7) D-Fructose 6-phosphate + D-Glyceraldehyde 3-phosphate <=> D-Erythrose 4-phosphate + D-Xylulose 5-phosphate. Reaction R01067 (tktB), as in step 8 of module M00004.
8) D-Erythrose 4-phosphate + Glycerone phosphate <=> Sedoheptulose 1,7-bisphosphate. Sedoheptulose 1,7-bisphosphate <=> Glycerone phosphate + D-Erythrose 4-phosphate (R01829, EC 4.1.2.13). Catalysed by fructose-bisphosphate aldolase, class I: dhnA.
9) From the product of step 7: D-Erythrose 4-phosphate + D-Fructose 6-phosphate <=> Sedoheptulose 7-phosphate + D-Glyceraldehyde 3-phosphate. Reaction R08575 (tal), as in step 7 of module M00004.
10) From the product of step 8: Sedoheptulose 1,7-bisphosphate <=> Sedoheptulose 7-phosphate. Reaction R01845. No gene is listed for this step.
11) Sedoheptulose 7-phosphate + D-Glyceraldehyde 3-phosphate <=> D-Ribose 5-phosphate + D-Xylulose 5-phosphate. Reaction R01641 (tktB), as in step 6 of module M00004.
12) D-Ribose 5-phosphate <=> D-Ribulose 5-phosphate. Reaction R01056 (rpiA), as in step 5 of module M00004.
13) From the product of step 11: D-Xylulose 5-phosphate <=> D-Ribulose 5-phosphate. Reaction R01529 (araD), as in step 4 of module M00004.
14) D-Ribulose 5-phosphate <=> D-Ribulose 1,5-bisphosphate. Reaction R01523. No gene is listed for this step.

Further reactions
Acetyl-CoA <=> Malonyl-CoA. ATP + Acetyl-CoA + HCO3- <=> ADP + Orthophosphate + Malonyl-CoA (R00742, EC 6.4.1.2). Catalysed by acetyl-CoA carboxylase, biotin carboxylase subunit: accC (FSW4_1251); acetyl-CoA carboxylase carboxyl transferase subunit alpha: accA (FSW4_2671); acetyl-CoA carboxylase carboxyl transferase subunit beta: accD (FSW4_2951); acetyl-CoA carboxylase biotin carboxyl carrier protein: accB (FSW4_1241).
Fumarate <=> (S)-Malate. (S)-Malate <=> Fumarate + H2O (R01082, EC 4.2.1.2). Catalysed by fumarate hydratase, class II: fumC (FSW4_8711).
Oxaloacetate <=> (S)-Malate. (S)-Malate + NAD+ <=> Oxaloacetate + NADH + H+ (R00342, EC 1.1.1.37). Catalysed by malate dehydrogenase: mdhC (FSW4_3811).
Succinate <=> Succinyl-CoA. ATP + Succinate + CoA <=> ADP + Orthophosphate + Succinyl-CoA (R00405, EC 6.2.1.5). Catalysed by succinyl-CoA synthetase alpha subunit: sucD (FSW4_8371); succinyl-CoA synthetase beta subunit: sucC (FSW4_8361).
Glycine <=> L-Serine. 5,10-Methylenetetrahydrofolate + Glycine + H2O <=> Tetrahydrofolate + L-Serine (R00945, EC 2.1.2.1). Catalysed by glycine hydroxymethyltransferase: glyA (FSW4_4401).
2-Phospho-D-glycerate <=> Phosphoenolpyruvate. 2-Phospho-D-glycerate <=> Phosphoenolpyruvate + H2O (R00658, EC 4.2.1.11). Catalysed by enolase 1/2/3: eno (FSW4_5971).
10-Formyltetrahydrofolate <=> 5,10-Methenyltetrahydrofolate. 5,10-Methenyltetrahydrofolate + H2O <=> 10-Formyltetrahydrofolate + H+ (R01655, EC 3.5.4.9). Catalysed by methylenetetrahydrofolate dehydrogenase (NADP+) / methenyltetrahydrofolate cyclohydrolase: folD (FSW4_0791).
5,10-Methenyltetrahydrofolate <=> 5,10-Methylenetetrahydrofolate. 5,10-Methylenetetrahydrofolate + NADP+ <=> 5,10-Methenyltetrahydrofolate + NADPH (R01220, EC 1.5.1.5). Catalysed by methylenetetrahydrofolate dehydrogenase (NADP+) / methenyltetrahydrofolate cyclohydrolase: folD.
(2R)-3-Sulfolactate <=> 3-Sulfopyruvate. (2R)-3-Sulfolactate + NAD+ <=> 3-Sulfopyruvate + NADH + H+ (R07136, EC 1.1.1.37). Catalysed by malate dehydrogenase: mdhC.
L-Aspartate <=> 4-Phospho-L-aspartate. ATP + L-Aspartate <=> ADP + 4-Phospho-L-aspartate (R00480, EC 2.7.2.4). Catalysed by aspartate kinase: lysC (FSW4_3671).
4-Phospho-L-aspartate <=> L-Aspartate 4-semialdehyde. L-Aspartate 4-semialdehyde + Orthophosphate + NADP+ <=> 4-Phospho-L-aspartate + NADPH + H+ (R02291, EC 1.2.1.11). Catalysed by aspartate-semialdehyde dehydrogenase: asd (FSW4_3681).
D-Fructose 6-phosphate <=> D-Fructose 1,6-bisphosphate. ATP + D-Fructose 6-phosphate <=> ADP + D-Fructose 1,6-bisphosphate (R00756, EC 2.7.1.11). Catalysed by 6-phosphofructokinase 1: pfkA (FSW4_2061).
Sulfite <=> Hydrogen sulfide. Hydrogen sulfide + 3 NADP+ + 3 H2O <=> Sulfite + 3 NADPH + 3 H+ (R00858, EC 1.8.1.2). Catalysed by sulfite reductase (NADPH) flavoprotein alpha-component: FSW4_4431.
Pyruvate <=> Phosphoenolpyruvate. ATP + Pyruvate <=> ADP + Phosphoenolpyruvate (R00200, EC 2.7.1.40). Catalysed by pyruvate kinase: pykF (FSW4_3361).
Pyruvate <=> Acetyl-CoA. Pyruvate + CoA + NAD+ <=> Acetyl-CoA + CO2 + NADH + H+ (R00209, EC 1.2.1.104). Catalysed by pyruvate dehydrogenase E1 component subunit alpha: pdhA (FSW4_2471); pyruvate dehydrogenase E1 component subunit beta: pdhB (FSW4_2481); dihydrolipoyl dehydrogenase: lpdA (FSW4_5671); pyruvate dehydrogenase E2 component (dihydrolipoyllysine-residue acetyltransferase): pdhC (FSW4_2491).
Oxaloacetate <=> Phosphoenolpyruvate. GTP + Oxaloacetate <=> GDP + Phosphoenolpyruvate + CO2 (R00431, EC 4.1.1.32). Catalysed by phosphoenolpyruvate carboxykinase (GTP): pckA (FSW4_7221).
Oxaloacetate <=> Phosphoenolpyruvate. ITP + Oxaloacetate <=> IDP + Phosphoenolpyruvate + CO2 (R00726, EC 4.1.1.32). Catalysed by phosphoenolpyruvate carboxykinase (GTP): pckA.
2-Oxoglutarate <=> Succinyl-CoA. 2-Oxoglutarate + CoA + NAD+ <=> Succinyl-CoA + CO2 + NADH + H+ (R08549, EC 1.2.1.105). Catalysed by 2-oxoglutarate dehydrogenase E1 component: sucA (FSW4_0551); dihydrolipoyl dehydrogenase: lpdA; 2-oxoglutarate dehydrogenase E2 component (dihydrolipoamide succinyltransferase): sucB (FSW4_0561), sucB_1 (FSW4_4061).
L-Glutamate <=> L-Glutamyl-tRNA(Glu). tRNA(Glu) + L-Glutamate + ATP <=> L-Glutamyl-tRNA(Glu) + Diphosphate + AMP (R05578, EC 6.1.1.17). Catalysed by glutamyl-tRNA synthetase: gltX (FSW4_4541).
L-Glutamyl-tRNA(Glu) <=> (S)-4-Amino-5-oxopentanoate. L-Glutamyl-tRNA(Glu) + NADPH + H+ <=> (S)-4-Amino-5-oxopentanoate + tRNA(Glu) + NADP+ (R04109, EC 1.2.1.70). Catalysed by glutamyl-tRNA reductase: hemA (FSW4_6741).
(S)-4-Amino-5-oxopentanoate <=> 5-Aminolevulinate. 5-Aminolevulinate <=> (S)-4-Amino-5-oxopentanoate (R02272, EC 5.4.3.8). Catalysed by glutamate-1-semialdehyde 2,1-aminomutase: hemL (FSW4_2111).
5-Aminolevulinate <=> Porphobilinogen. 2 5-Aminolevulinate <=> Porphobilinogen + 2 H2O (R00036, EC 4.2.1.24). Catalysed by porphobilinogen synthase: hemB (FSW4_6441).
Porphobilinogen <=> Hydroxymethylbilane. 4 Porphobilinogen + H2O <=> Hydroxymethylbilane + 4 Ammonia (R00084, EC 2.5.1.61). Catalysed by hydroxymethylbilane synthase: hemC (FSW4_3011).
Hydroxymethylbilane <=> Uroporphyrinogen III. Hydroxymethylbilane <=> Uroporphyrinogen III + H2O (R03165, EC 4.2.1.75). Catalysed by uroporphyrinogen-III synthase: FSW4_4411.
D-Fructose 6-phosphate <=> D-Fructose 1,6-bisphosphate. Diphosphate + D-Fructose 6-phosphate <=> Orthophosphate + D-Fructose 1,6-bisphosphate (R00764, EC 2.7.1.90). Catalysed by diphosphate-dependent phosphofructokinase: pfkA_2 (FSW4_2081).
L-Serine <=> 5,10-Methylenetetrahydromethanopterin. L-Serine + 5,6,7,8-Tetrahydromethanopterin <=> 5,10-Methylenetetrahydromethanopterin + Glycine + H2O (R09099, EC 2.1.2.1). Catalysed by glycine hydroxymethyltransferase: glyA.
2-Phospho-D-glycerate <=> 3-Phospho-D-glycerate (R01518, EC 5.4.2.11). Catalysed by 2,3-bisphosphoglycerate-dependent phosphoglycerate mutase: pgmA (FSW4_7341).
alpha-D-Glucose 6-phosphate <=> beta-D-Fructose 6-phosphate (R02740, EC 5.3.1.9). Catalysed by glucose-6-phosphate isomerase: pgi.
4-Hydroxybenzoate <=> Phenol. 4-Hydroxybenzoate <=> Phenol + CO2 (R01238, EC 4.1.1.61). Catalysed by flavin prenyltransferase: FSW4_2211; 4-hydroxybenzoate decarboxylase subunit C: FSW4_0861.
L-Aspartate 4-semialdehyde <=> (2S,4S)-4-Hydroxy-2,3,4,5-tetrahydrodipicolinate. L-Aspartate 4-semialdehyde + Pyruvate <=> (2S,4S)-4-Hydroxy-2,3,4,5-tetrahydrodipicolinate + H2O (R10147, EC 4.3.3.7). Catalysed by 4-hydroxy-tetrahydrodipicolinate synthase: dapA (FSW4_3661).
3'-Phosphoadenylyl sulfate <=> Adenylyl sulfate. 3'-Phosphoadenylyl sulfate + H2O <=> Adenylyl sulfate + Orthophosphate (R00508, EC 3.1.3.7). Catalysed by 3'(2'), 5'-bisphosphate nucleotidase: cysQ (FSW4_7861).
D-Fructose 1-phosphate <=> Glycerone phosphate. D-Fructose 1-phosphate <=> Glycerone phosphate + D-Glyceraldehyde (R02568, EC 4.1.2.13). Catalysed by fructose-bisphosphate aldolase, class I: dhnA.
LL-2,6-Diaminoheptanedioate <=> meso-2,6-Diaminoheptanedioate (R02735, EC 5.1.1.7). Catalysed by diaminopimelate epimerase: dapF (FSW4_4381).
2,3,4,5-Tetrahydrodipicolinate <=> (2S,4S)-4-Hydroxy-2,3,4,5-tetrahydrodipicolinate. 2,3,4,5-Tetrahydrodipicolinate + NAD+ + H2O <=> (2S,4S)-4-Hydroxy-2,3,4,5-tetrahydrodipicolinate + NADH + H+ (R04198, EC 1.17.1.8). Catalysed by 4-hydroxy-tetrahydrodipicolinate reductase: dapB (FSW4_3691).
2,3,4,5-Tetrahydrodipicolinate <=> (2S,4S)-4-Hydroxy-2,3,4,5-tetrahydrodipicolinate. 2,3,4,5-Tetrahydrodipicolinate + NADP+ + H2O <=> (2S,4S)-4-Hydroxy-2,3,4,5-tetrahydrodipicolinate + NADPH + H+ (R04199, EC 1.17.1.8). Catalysed by 4-hydroxy-tetrahydrodipicolinate reductase: dapB.

Modules complete in this genome
Pentose phosphate pathway (Pentose phosphate cycle) (M00004)
Pentose phosphate pathway, oxidative phase, glucose-6P => ribulose-5P (M00006)
Pentose phosphate pathway, non-oxidative phase, fructose-6P => ribose-5P (M00007)

Related pathways
Glycolysis / Gluconeogenesis; Citrate cycle (TCA cycle); Pentose phosphate pathway; Fructose and mannose metabolism; Purine metabolism; Glycine, serine and threonine metabolism; Lysine biosynthesis; Lysine degradation; Pyruvate metabolism; Glyoxylate and dicarboxylate metabolism; Methane metabolism; Carbon fixation by Calvin cycle; Other carbon fixation pathways; Nicotinate and nicotinamide metabolism; Sulfur metabolism
